Cardiolipin Biosynthesis CL(18:1(9Z)/20:2(11Z,14Z)/20:3(11Z,14Z,17Z)/18:2(9Z,12Z)) (SMP0292699, PW298324)

Organism: Mus musculus
Category: Metabolite Pathway / Metabolic
Propagated by homology from PW216951

Description
Cardiolipin (CL) is an important component of the inner mitochondrial membrane where it constitutes about 20% of the total lipid composition. It is essential for the optimal function of numerous enzymes that are involved in mitochondrial energy metabolism (Wikipedia). Cardiolipin biosynthesis occurs mainly in the mitochondria, but there also exists an alternative synthesis route for CDP-diacylglycerol that takes place in the endoplasmic reticulum. This second route may supplement this pathway. All membrane-localized enzymes are coloured dark green in the image. First, dihydroxyacetone phosphate (or glycerone phosphate) from glycolysis is used by the cytosolic enzyme glycerol-3-phosphate dehydrogenase [NAD(+)] to synthesize sn-glycerol 3-phosphate. Second, the mitochondrial outer membrane enzyme glycerol-3-phosphate acyltransferase esterifies an acyl-group to the sn-1 position of sn-glycerol 3-phosphate to form 1-acyl-sn-glycerol 3-phosphate (lysophosphatidic acid or LPA). Third, the enzyme 1-acyl-sn-glycerol-3-phosphate acyltransferase converts LPA into phosphatidic acid (PA or 1,2-diacyl-sn-glycerol 3-phosphate) by esterifying an acyl-group to the sn-2 position of the glycerol backbone. PA is then transferred to the inner mitochondrial membrane to continue cardiolipin synthesis. Fourth, magnesium-dependent phosphatidate cytidylyltransferase catalyzes the conversion of PA into CDP-diacylglycerol. Fifth, CDP-diacylglycerol--glycerol-3-phosphate 3-phosphatidyltransferase synthesizes phosphatidylglycerophosphate (PGP). Sixth, phosphatidylglycerophosphatase and protein-tyrosine phosphatase dephosphorylates PGP to form phosphatidylglycerol (PG). Last, cardiolipin synthase catalyzes the synthesis of cardiolipin by transferring a phosphatidyl group from a second CDP-diacylglycerol to PG. It requires a divalent metal cation cofactor.

Reactions among these elements
1. Dihydroxyacetone phosphate + NADH => Glycerol 3-phosphate + NAD; catalysed by Glycerol-3-phosphate dehydrogenase [NAD(+)], cytoplasmic (Gpd1)
2. Oleoyl-CoA + Glycerol 3-phosphate => Coenzyme A + LysoPA(18:1(9Z)/0:0); catalysed by Glycerol-3-phosphate acyltransferase (Gpam), glycerol-3-phosphate acyltransferase
3. LysoPA(18:1(9Z)/0:0) + Eicosadienoyl-CoA => Coenzyme A + PA(18:1(9Z)/20:2(11Z,14Z)); catalysed by 1-Acyl-sn-glycerol-3-phosphate acyltransferase epsilon

Proteins
Glycerol-3-phosphate dehydrogenase [NAD(+)], cytoplasmic (Gpd1, P13707); Glycerol-3-phosphate dehydrogenase [NAD(+)], cytoplasmic (Gpd1, Q5DTS5); 1-Acyl-sn-glycerol-3-phosphate acyltransferase epsilon (Agpat5, Q9D1E8); 1-acyl-sn-glycerol-3-phosphate acyltransferase epsilon (Agpat5, Q8CGN6); Phosphatidate cytidylyltransferase 2 (Cds2, Q99L43); Phosphatidate cytidylyltransferase 2 (Cds2, Q6NSU1); CDP-diacylglycerol--glycerol-3-phosphate 3-phosphatidyltransferase, mitochondrial (Pgs1, Q8BHF7); CDP-diacylglycerol--glycerol-3-phosphate 3-phosphatidyltransferase, mitochondrial (Pgs1, Q8R4R7); Phosphatidylglycerophosphatase and protein-tyrosine phosphatase 1 (Ptpmt1, Q66GT5); Phosphatidylglycerophosphatase and protein-tyrosine phosphatase 1 (Ptpmt1, Q9D622); Glycerol-3-phosphate acyltransferase; Cardiolipin synthase

Genes in the diagram
Gpam, Crls1

Metabolites
Coenzyme A; Cytidine monophosphate; Cytidine triphosphate; Dihydroxyacetone phosphate; Eicosadienoyl-CoA; Glycerol 3-phosphate; Hydrogen Ion; LysoPA(18:1(9Z)/0:0); NAD; NADH; Oleoyl-CoA; PA(18:1(9Z)/20:2(11Z,14Z)); PG(16:0/16:0); Phosphate; Pyrophosphate; Water

References
PMID 3027100, PMID 3755721, PMID 3015943, PMID 1721057, PMID 16682971, PMID 16141072